One subsystem of GCF_000203855.3_ASM20385v3_genomic (zimmmermann-kogadeeva-group/GEMsembler), a genome-scale metabolic model of an organism or community that the file does not name: 39 reactions and 1 gene.

1. Butanoate:CoA ligase (AMP-forming), EC 6.2.1.3
   ATP + CoA + Butyrate -> PPi + H+ + AMP + Butyryl-CoA  (cytosol)

2. Palmitate:CoA ligase (AMP-forming), EC 6.2.1.3
   ATP + CoA + Palmitate -> PPi + H+ + AMP + Palmitoyl-CoA  (cytosol)

3. FACOAL140(ISO), EC 6.2.1.3
   ATP + CoA + fa1 -> PPi + AMP + fa1coa  (cytosol)

4. FACOAL150(anteiso), EC 6.2.1.3
   ATP + CoA + fa4 -> PPi + AMP + fa4coa  (cytosol)

5. FACOAL150(ISO), EC 6.2.1.3
   ATP + CoA + fa3 -> PPi + AMP + fa3coa  (cytosol)

6. FACOAL160(ISO), EC 6.2.1.3
   ATP + CoA + fa6 -> PPi + AMP + fa6coa  (cytosol)

7. FACOAL170(anteiso), EC 6.2.1.3
   ATP + CoA + fa12 -> PPi + AMP + fa12coa  (cytosol)

8. FACOAL170(ISO), EC 6.2.1.3
   ATP + CoA + fa11 -> PPi + AMP + fa11coa  (cytosol)

9. Dodecanoyl-[acyl-carrier-protein] hydrolase, EC 3.1.2.21
   H2O + Dodecanoyl-ACP -> H+ + ACP + ddca  (cytosol)
   Genes: NC_004567.2_2990655_2988649

10. acyl-coenzyme A ligase, EC 6.2.1.3
   ATP + CoA + ddca -> PPi + H+ + AMP + Lauroyl-CoA  (cytosol)

11. fatty-acyl-ACP hydrolase, EC 3.1.2.14
   H2O + Decanoyl-ACP -> H+ + ACP + Decanoate  (cytosol)

12. fatty-acid--CoA ligase (decanoate), peroxisomal, EC 6.2.1.3
   ATP + CoA + Decanoate -> PPi + H+ + AMP + Decanoyl-CoA  (cytosol)

13. fatty-acyl-ACP hydrolase, EC 3.1.2.14
   H2O + Myristoyl-ACP -> H+ + ACP + Myristic acid  (cytosol)

14. acyl-coenzyme A ligase, EC 6.2.1.3
   ATP + CoA + Myristic acid -> PPi + H+ + AMP + Myristoyl-CoA  (cytosol)

15. fatty-acyl-ACP hydrolase, EC 3.1.2.14
   H2O + Octanoyl-ACP -> H+ + ACP + octanoate  (cytosol)

16. octanoyl-CoA ligase, EC 6.2.1.3
   ATP + CoA + octanoate -> PPi + H+ + AMP + Octanoyl-CoA  (cytosol)

17. fatty-acid-CoA ligase (decanoate transport via vectoral Co-A coupling), EC 6.2.1.3
   ATP [cytosol] + CoA [cytosol] + H+ [extracellular space] + Decanoate [extracellular space] -> PPi [cytosol] + 2 H+ [cytosol] + AMP [cytosol] + Decanoyl-CoA [cytosol]

18. fatty-acid-CoA ligase (dodecanoate transport via vectoral Co-A coupling), EC 6.2.1.3
   ATP [cytosol] + CoA [cytosol] + H+ [extracellular space] + ddca [extracellular space] -> PPi [cytosol] + 2 H+ [cytosol] + AMP [cytosol] + Lauroyl-CoA [cytosol]

19. fatty-acid-CoA ligase (tetradecanoate transport via vectoral Co-A coupling), EC 6.2.1.3
   ATP [cytosol] + CoA [cytosol] + H+ [extracellular space] + Myristic acid [extracellular space] -> PPi [cytosol] + 2 H+ [cytosol] + AMP [cytosol] + Myristoyl-CoA [cytosol]

20. fatty-acid-CoA ligase (tetradecenoate transport via vectoral Co-A coupling), EC 6.2.1.3
   ATP [cytosol] + CoA [cytosol] + H+ [extracellular space] + tetradecenoate [extracellular space] -> PPi [cytosol] + H+ [cytosol] + AMP [cytosol] + Tetradecenoyl-CoA [cytosol]

21. fatty-acid-CoA ligase (hexadecanoate transport via vectoral Co-A coupling), EC 6.2.1.3
   ATP [cytosol] + CoA [cytosol] + H+ [extracellular space] + Palmitate [extracellular space] -> PPi [cytosol] + 2 H+ [cytosol] + AMP [cytosol] + Palmitoyl-CoA [cytosol]

22. fatty-acid-CoA ligase (hexadecenoate transport via vectoral Co-A coupling), EC 6.2.1.3
   ATP [cytosol] + CoA [cytosol] + H+ [extracellular space] + hexadecenoate [extracellular space] -> PPi [cytosol] + H+ [cytosol] + AMP [cytosol] + Hexadecenoyl-CoA [cytosol]

23. fatty-acid-CoA ligase (octadecanoate transport via vectoral Co-A coupling), EC 6.2.1.3
   ATP [cytosol] + CoA [cytosol] + H+ [extracellular space] + ocdca [extracellular space] -> PPi [cytosol] + 2 H+ [cytosol] + AMP [cytosol] + strcoa [cytosol]

24. fatty-acid-CoA ligase (octadecenoate transport via vectoral Co-A coupling), EC 6.2.1.3
   ATP [cytosol] + CoA [cytosol] + H+ [extracellular space] + octadecenoate [extracellular space] -> PPi [cytosol] + H+ [cytosol] + AMP [cytosol] + Octadecenoyl-CoA [cytosol]

25. fatty-acid-CoA ligase (hexanoate transport via vectoral Co-A coupling), EC 6.2.1.3
   ATP [cytosol] + CoA [cytosol] + H+ [extracellular space] + Hexanoate [extracellular space] -> PPi [cytosol] + 2 H+ [cytosol] + AMP [cytosol] + Hexanoyl-CoA [cytosol]

26. fatty-acid-CoA ligase (octanoate transport via vectoral Co-A coupling), EC 6.2.1.3
   ATP [cytosol] + CoA [cytosol] + H+ [extracellular space] + octanoate [extracellular space] -> PPi [cytosol] + 2 H+ [cytosol] + AMP [cytosol] + Octanoyl-CoA [cytosol]

27. fatty-acid--CoA ligase (octadecynoate), EC 6.2.1.3
   ATP + CoA + octadecynoate -> PPi + AMP + Octadecynoyl-CoA  (cytosol)

28. fatty-acyl-ACP hydrolase, EC 3.1.2.14
   H2O + Octadecanoyl-ACP -> H+ + ACP + ocdca  (cytosol)

29. acyl-coenzyme A ligase, EC 6.2.1.3
   ATP + CoA + ocdca -> PPi + H+ + AMP + strcoa  (cytosol)

30. fatty-acid--CoA ligase (Iso-C16:1), EC 6.2.1.3
   ATP + CoA + Fatty acid (Iso-C16:1) <-> PPi + H+ + AMP + Iso-C16:1 CoA  (cytosol)

31. fatty-acid--CoA ligase (anteiso-C17:1), EC 6.2.1.3
   ATP + CoA + Fatty acid (Anteiso-C17:1) <-> PPi + H+ + AMP + Anteiso-C17:1 CoA  (cytosol)

32. fatty-acid--CoA ligase (Iso-C17:1), EC 6.2.1.3
   ATP + CoA + Fatty acid (Iso-C17:1) <-> PPi + H+ + AMP + Iso-C17:1 CoA  (cytosol)

33. fatty-acid--CoA ligase (Iso-C14:0), EC 6.2.1.3
   ATP + CoA + fa1 -> PPi + AMP + Iso-C14:0 CoA  (cytosol)

34. fatty-acid--CoA ligase (anteiso-C15:0), EC 6.2.1.3
   ATP + CoA + fa4 -> PPi + AMP + Anteiso-C15:0 CoA  (cytosol)

35. fatty-acid--CoA ligase (Iso-C15:0), EC 6.2.1.3
   ATP + CoA + fa3 -> PPi + AMP + Iso-C15:0 CoA  (cytosol)

36. fatty-acid--CoA ligase (Iso-C16:0), EC 6.2.1.3
   ATP + CoA + fa6 -> PPi + AMP + Iso-C16:0 CoA  (cytosol)

37. fatty-acid--CoA ligase (Iso-C17:0), EC 6.2.1.3
   ATP + CoA + fa11 -> PPi + AMP + Iso-C17:0 CoA  (cytosol)

38. acyl coa transferase (c18:1(c9)), EC 6.2.1.3
   ATP + CoA + Oleate -> PPi + H+ + AMP + cis-octadec-9-enoyl-coa  (cytosol)

39. RXN-9548, EC 3.1.2.14
   H2O + Stearoyl-[acyl-carrier protein] -> H+ + ACP + ocdca  (cytosol)

Subsystem: oleate biosynthesis I (plants)